SRR9221964.asm1 (Gibbons-Lab/2021_microbiome_course_data): Nitrite metabolism
Organism: an organism or community that the file does not name
3 reactions and 3 genes.
The model file names no subsystems; reactions are grouped by the subsystem or pathway that their identifiers have in BiGG, VMH, KEGG or MetaCyc, so a group may be only a fragment of its pathway.

reaction | equation | compartment | EC | gene rule | PMID
Hydroxylamine reductase | 2 H+ + Hydroxylamine + NADH ⇌ H2O + NAD+ + Ammonium | cytosol | 1.7.1.10, 1.7.99.1 | k141_555_31 | -
NAR_syn_2 | Reduced ferredoxin + 2 H+ + Nitrate → Oxidized ferredoxin + H2O + Nitrite | cytosol | - | k141_234_1 | -
NTRARz | Nitrate + Reduced thioredoxin → H2O + Nitrite + Oxidized thioredoxin | cytosol | - | k141_1272_1 | -